Fructose and mannose metabolism in an organism or community that the file does not name
Subsystem of AalgeraePRA339 (maureencarey/paradigm), a genome-scale metabolic model of an organism or community that the file does not name. It holds 3 reactions and 2 genes.
The model file names no subsystems; reactions are grouped by the subsystem or pathway that their identifiers have in BiGG, VMH, KEGG or MetaCyc, so a group may be only a fragment of its pathway.

1. Mannose 1 phosphate guanylyltransferase, EC 2.7.7.13
   GTP + H+ + D-Mannose 1-phosphate => GDP-D-mannose + Diphosphate  (cytosol)
   Genes: H312_01667-t26_1-p1
   Rhea 15232, 15231; KEGG R00885; MetaNetX MNXR101375

2. D sorbitol reductase, EC 1.1.1.21
   D-Glucose + H+ + NADPH => NADP+ + D-Sorbitol  (cytosol)
   Genes: H312_02683-t26_1-p1
   MetaNetX MNXR104286

3. D Fructose 1 phosphate D glyceraldehyde 3 phosphate lyase, EC 4.1.2.13
   D-Fructose 1-phosphate => Dihydroxyacetone phosphate + D-Glyceraldehyde  (cytosol)
   Rhea 30854, 30852; KEGG R02568; MetaNetX MNXR99460

Genes: H312_01667-t26_1-p1, H312_02683-t26_1-p1